GCF_964063755.1_Latilactobacillus_sakei_CIRM-BIA1912_protein_gapfilled_noO2_appliedMedium (Shinzen31/content): Reactions with no subsystem (part 1 of 2)
Organism: an organism or community that the file does not name
218 reactions and 166 genes.

reaction | equation | compartment | EC | gene rule | PMID
4-methyl-trans-pent-2-enoyl-ACP:NAD+ oxidoreductase (A-specific) | NADH + 4-methyl-trans-pent-2-enoyl-ACP + H+ => NAD + 4-methyl-pentanoyl-ACP | cytosol | 1.3.1.0 | WP_016265006.1 | -
enterobactin Fe(III) binding (spontaneous) | Enterobactin + fe3 => Fe-enterochlin | extracellular space | - | - | -
aminopeptidase | gly-asp-L + H2O <=> Glycine + L-Aspartate | cytosol | 3.4.13.18 | WP_099947733.1 | -
Gly-Leu aminopeptidase | Gly-Leu + H2O <=> L-Leucine + Glycine | cytosol | 3.4.11.2 | WP_099947733.1 | -
aminopeptidase | Gly-Met + H2O <=> Glycine + L-Methionine | cytosol | 3.4.13.18 | WP_099947733.1 | -
aminopeptidase | Gly-Gln + H2O <=> Glycine + L-Glutamine | cytosol | 3.4.13.18 | WP_099947733.1 | -
Gly-Phe aminopeptidase | Gly-Phe + H2O <=> L-Phenylalanine + Glycine | cytosol | 3.4.11.2 | WP_099947733.1 | -
glycine/sarcosine/dimethylglycine N-methyltransferase | 3 S-Adenosyl-L-methionine + Glycine <=> 3 S-Adenosyl-homocysteine + 3 H+ + BET | cytosol | 2.1.1.162 | - | -
S-adenosyl-L-methione:demethylmenaquinone methyltransferase | S-Adenosyl-L-methionine + 2dmmq7 + H+ <=> S-Adenosyl-homocysteine + Menaquinone 8 | cytosol | 2.1.1.163 | - | -
rxn44141_c0 | S-Adenosyl-homocysteine + H+ => GSH + S-Adenosyl-L-methionine | cytosol | - | - | -
bio1 | 0.00719123 Mg + 0.00719123 Heme + 0.00719123 BIOT + 0.0250821 phosphatidylethanolamine dioctadecanoyl + 0.00309376 glycerol teichoic acid (n=45), linked, unsubstituted + 0.00309376 Peptidoglycan polymer (n subunits) + 0.026 DNA + 0.5284 Protein + 0.0655 mRNA + 0.00719123 CoA + 0.00719123 ACP + 0.00719123 NAD + 0.00719123 NADP + 0.00719123 K+ + 0.00719123 fe3 + 0.00719123 Ca2+ + 0.00719123 Cl- + 0.00719123 Co2+ + 0.00719123 Cu2+ + 0.00719123 FAD + 0.00719123 Fe2+ + 0.00719123 Mn2+ + 0.00719123 Sulfate + 0.00719123 Zn2+ + 0.00719123 Pyridoxal phosphate + 0.00719123 Riboflavin + 0.00719123 S-Adenosyl-L-methionine + 0.00719123 10-Formyltetrahydrofolate + 0.00719123 Tetrahydrofolate + 0.00719123 5-Methyltetrahydrofolate + 0.00719123 GSH + 0.00719123 Siroheme + 0.00719123 Spermidine + 0.00719123 Putrescine + 0.00719123 TPP + 0.00719123 Ubiquinone-8 + 0.00719123 2-Demethylmenaquinone 8 + 0.00719123 Menaquinone 8 + 0.00719123 Calomide + 0.00719123 UDP-N-acetylglucosamine + 0.00719123 FMN + 0.0250821 Stearoylcardiolipin (B. subtilis) + 0.0250821 Phosphatidylglycerol dioctadecanoyl + 0.00309376 Stearoyllipoteichoic acid (n=24), linked, unsubstituted + 0.00309376 Stearoyllipoteichoic acid (n=24), linked, glucose substituted + 0.00309376 Stearoyllipoteichoic acid (n=24), linked, N-acetyl-D-glucosamine + 0.00309376 Stearoyllipoteichoic acid (n=24), linked, D-alanine substituted + 0.00309376 glycerol teichoic acid (n=45), linked, D-ala substituted + 0.00309376 glycerol teichoic acid (n=45), linked, glucose substituted + 0.00309376 tcam + 0.00309376 Bactoprenyl diphosphate + 41.257 ATP + 41.257 H+ => 0.00719123 Dimethylbenzimidazole + 0.00719123 Cobinamide + 0.00719123 apo-ACP + 41.2498 Phosphate + 0.012375 Peptidoglycan polymer (n-1 subunits) + 41.257 H2O + 41.257 ADP + Biomass | cytosol | - | - | -
Nicotinate-nucleotide:dimethylbenzimidazole | Dimethylbenzimidazole => Riboflavin | cytosol | - | - | -
Teichoic acid (glucose substituted) export | Peptidoglycan polymer (n-1 subunits) + Prenol-45n teichoic acid-glucose substituted <=> glycerol teichoic acid (n=45), linked, glucose substituted + H+ + Undecaprenylphosphate | cytosol | 3.6.3.40 | - | -
Teichoic acid (D-alanine substituted) export | Prenol-45n teichoic acid-alanine substituted + Peptidoglycan polymer (n-1 subunits) <=> glycerol teichoic acid (n=45), linked, D-ala substituted + H+ + Undecaprenylphosphate | cytosol | 3.6.3.40 | - | -
Teichoic acid (unsubstituted) export | Prenol-45n teichoic acid + Peptidoglycan polymer (n-1 subunits) <=> H+ + Undecaprenylphosphate + glycerol teichoic acid (n=45), linked, unsubstituted | cytosol | 3.6.3.40 | - | -
Peptidoglycan subunit synthesis | Undecaprenyl-diphospho-N-acetylmuramoyl--N-acetylglucosamine-L-ala-D-glu-meso-2-6-diaminopimeloyl-D-ala-D-ala + Peptidoglycan polymer (n-1 subunits) <=> Bactoprenyl diphosphate + Peptidoglycan polymer (n subunits) | cytosol | - | WP_056948279.1 or WP_056947942.1 or WP_035146921.1 | -
L-Lactate dehydrogenase (menaquinone) | L-Lactate + Menaquinone 8 => Pyruvate + Menaquinol 8 | cytosol | 1.1.2.3 | WP_011375299.1 or WP_056948890.1 | -
UTP:pyruvate 2-O-phosphotransferase | Pyruvate + UTP => UDP + Phosphoenolpyruvate + H+ | cytosol | 2.7.1.40 | WP_011374734.1 | -
CTP:pyruvate 2-O-phosphotransferase | Pyruvate + CTP => Phosphoenolpyruvate + H+ + CDP | cytosol | 2.7.1.40 | WP_011374734.1 | -
NADH dehydrogenase (menaquinone-8 & 0 protons) | NADH + H+ + Menaquinone 8 => NAD + Menaquinol 8 | cytosol | 1.6.5.3 | WP_056947743.1 | -
glycerol-3-phosphate dehydrogenase (menaquinone-8) | Glycerol-3-phosphate + Menaquinone 8 => Glycerone-phosphate + Menaquinol 8 | cytosol | 1.1.99.5 | WP_099947306.1 | -
Gly-Try aminopeptidase | Gly-Tyr + H2O <=> Glycine + L-Tyrosine | cytosol | 3.4.11.2 | WP_099947733.1 | -
aminopeptidase | L-alanylglycine + H2O <=> Glycine + L-Alanine | cytosol | 3.4.13.18 | WP_099947733.1 | -
methionyl aminopeptidase | gly-glu-L + H2O <=> L-Glutamate + Glycine | cytosol | - | WP_099947733.1 | -
L glutamate ferredoxin oxidoreductase transaminating | 10 2-Oxoglutarate + 10 L-Glutamine + 20 H+ + 7 Reducedferredoxin <=> 20 L-Glutamate + 7 Oxidizedferredoxin | cytosol | - | - | -
10-Formyltetrahydrofolate:L-glutamate ligase (ADP-forming) | ATP + L-Glutamate + 10-Formyltetrahydrofolate => 10-Formyl-THF-L-glutamate + ADP + Phosphate + H+ | cytosol | 6.3.2.12, 6.3.2.17 | (WP_082268166.1 or WP_056946709.1) and (WP_082268166.1 or WP_056946709.1) | -
methionyl aminopeptidase | ala-L-glu-L + H2O <=> L-Glutamate + L-Alanine | cytosol | - | WP_099947733.1 | -
Protein synthesis (B. subtilis) | 0.102988 L-Tryptophan + 0.581533 L-Valine + 0.511068 L-Isoleucine + 0.493258 L-Glutamate + 0.773571 Glycine + 0.505647 L-Alanine + 0.611733 L-Lysine + 0.280313 L-Aspartate + 0.365491 L-Arginine + 0.493258 L-Glutamine + 0.409629 L-Serine + 0.214494 L-Methionine + 0.332968 L-Phenylalanine + 0.209848 L-Tyrosine + 0.107634 L-Cysteine + 0.656645 L-Leucine + 0.154869 L-Histidine + 0.304318 L-Proline + 0.280313 L-Asparagine + 0.353101 L-Threonine <=> Protein + 7.74268 H2O | cytosol | - | (WP_025015814.1 and WP_089535182.1 and WP_099947752.1 and WP_056948523.1 and WP_004265822.1 and WP_056947506.1 and WP_016265659.1 and WP_011375446.1 and WP_011374381.1 and WP_004270183.1 and WP_011375438.1 and WP_011374962.1 and WP_004270806.1 and (WP_025016208.1 or WP_076632258.1) and WP_011375090.1 and WP_099947709.1 and WP_099947766.1 and WP_011375412.1 and WP_056948509.1 and WP_011375443.1 and WP_004270395.1 and WP_004265303.1 and WP_004270198.1 and WP_011375450.1 and WP_035145703.1 and WP_011375413.1 and WP_011375449.1 and WP_011374552.1 and WP_011374476.1 and WP_076631897.1 and WP_004270201.1 and WP_011375241.1 and WP_004265830.1 and WP_011373728.1 and WP_096585441.1 and WP_011375447.1 and WP_011375243.1 and WP_004270214.1 and WP_056948364.1 and WP_011375436.1 and WP_056948356.1 and WP_011375448.1 and WP_011375128.1 and (WP_011375366.1 or WP_011375028.1) and WP_016264658.1 and WP_011375444.1 and WP_099947313.1 and WP_011374767.1 and WP_011375442.1 and WP_011374423.1 and WP_004270847.1 and WP_011375439.1 and WP_011374582.1 and WP_011374616.1 and WP_011375440.1 and WP_011373725.1 and WP_011375433.1 and WP_004270185.1 and (WP_096585258.1 or WP_099947706.1) and WP_011374766.1 and WP_056948152.1 and WP_011375429.1 and WP_011374547.1 and WP_056947348.1 and WP_004270647.1 and WP_004265581.1 and WP_004270179.1 and WP_011375071.1 and WP_011375431.1 and WP_011375445.1 and WP_099947774.1 and WP_004270191.1 and WP_011374379.1 and WP_011375441.1) or WP_056947576.1 or WP_004270859.1 or WP_056947518.1 | -
Nitrogenous compound synthesis c | 6.799 Protein + 0.061 Nucleic_acids + 0.781 Amino acid <=> Nitrogenous compounds | cytosol | - | - | -
Nitrogenous compounds,NADPH:oxygen oxidoreductase (3-hydroxylating, | Nitrogenous compounds + NADPH + O2 <=> NADP + NH3 + Carboxylic acid | cytosol | 1.14.13.35 | - | -
triacylglycerol acylhydrolase | H2O + Triglyceride <=> Carboxylic acid + H+ + 1,2-Diacyl-sn-glycerol | cytosol | 3.1.1.3, 3.1.1.34, 3.1.1.79 | - | -
Aldehyde:NAD+ oxidoreductase | H2O + NAD + RCHO <=> NADH + 2 ADP + Carboxylic acid | cytosol | 1.2.1.3 | - | -
UGT2_BS | 0.01 1,2-Diacyl-sn-glycerol + 3 UDP-glucose <=> 0.01 t12dg_BS + 3 UDP + 3 H+ | cytosol | - | - | -
UDP-glucosyltransferase (triglucosyl) | UDP-glucose + d12dg_BS <=> UDP + H+ + t12dg_BS | cytosol | - | - | -
rxn06999 | Phosphatidylethanolamine <=> 1,2-Diacyl-sn-glycerol | cytosol | 2.7.-.- | - | -
UDP-glucosyltransferase (monoglucosyl) | UDP-glucose + 1,2-Diacyl-sn-glycerol <=> UDP + H+ + m12dg_BS | cytosol | - | - | -
UDP-glucosyltransferase (diglucosyl) | m12dg_BS + UDP-glucose <=> d12dg_BS + UDP + H+ | cytosol | - | - | -
aminopeptidase | ala-L-asp-L + H2O <=> L-Alanine + L-Aspartate | cytosol | 3.4.13.18 | WP_099947733.1 | -
methionyl aminopeptidase | ala-L-Thr-L + H2O <=> L-Threonine + L-Alanine | cytosol | - | WP_099947733.1 | -
aminopeptidase | Ala-His + H2O <=> L-Histidine + L-Alanine | cytosol | 3.4.13.18 | WP_099947733.1 | -
methionyl aminopeptidase | met-L-ala-L + H2O + H+ <=> L-Alanine + L-Methionine | cytosol | - | WP_099947733.1 | -
aminopeptidase | Ala-Gln + H2O <=> L-Alanine + L-Glutamine | cytosol | 3.4.13.18 | WP_099947733.1 | -
L-methionine:thioredoxin-disulfide S-oxidoreductase [L-methionine (R)-S-oxide-forming] | L-Methionine + H2O + trdox <=> L-Methionine (R)-S-oxide + trdrd | cytosol | 1.8.4.14 | WP_011374534.1 | -
peptide-methionine:thioredoxin-disulfide S-oxidoreductase | trdox + Peptide-L-methionine + H2O <=> trdrd + Peptide-L-methionine (R)-S-oxide | cytosol | 1.8.4.12 | WP_056948511.1 | -
acyl-[acyl-carrier-protein] delta9-desaturase ((9Z)-n-C16:1) | Oxidizedferredoxin + 4 NADPH + O2 + Palmitoyl-ACP <=> Reducedferredoxin + Hexadecenoyl-ACP + 2 H2O + 4 NADP + 2 H+ | cytosol | - | - | -
Hydrogen-sulfide:ferredoxin oxidoreductase | 3 H2O + Selenide + 6 Oxidizedferredoxin <=> 7 H+ + Selenite + 6 Reducedferredoxin | cytosol | 1.8.7.1 | - | -
Hydrogen selenide:NADP+ oxidoreductase | Selenide + 3 H2O + 3 NADPH <=> Selenite + 3 NADP + 10 H+ | cytosol | 1.8.1.2 | - | -
Hydrogen selenide:NADP+ oxidoreductase | 3 H2O + 4 NADP + Selenide <=> 4 NADPH + 3 H+ + Selenite | cytosol | 1.8.1.2 | - | -
1,2-diacyl-sn-glycerol 3-phosphate synthesis | 0.03 Octadecanoyl-ACP + 0.51 trans-octadec-2-enoyl-[acyl-carrier protein] + 0.5 Glycerol-3-phosphate + 0.13 Hexadecenoyl-ACP + 0.33 Palmitoyl-ACP <=> 0.01 1,2-diacyl-sn-glycerol 3-phosphate + ACP | cytosol | - | - | -
glycoprotein-phosphatidylinositol phosphatidohydrolase | H2O <=> 1,2-diacyl-sn-glycerol 3-phosphate | cytosol | 3.1.4.50 | - | -
rxn45209_c0 | ocdca + ATP + ACP <=> PPi + AMP | cytosol | - | - | -
stearyl-ACP:[acyl-carrier-protein] transferase | Octodecanoyl-ACP + CoA + H+ <=> strcoa + ACP | cytosol | 2.3.1.3 | WP_016264623.1 | -
fatty acyl-ACP synthase (n-C8:0ACP), mitochondrial, lumped reaction | 6 NADPH + 6 H+ + 3 Malonyl-acyl-carrierprotein- + Acetyl-ACP <=> 3 H2O + 6 NADP + 3 CO2 + Octanoyl-ACP + 3 ACP | cytosol | - | - | -
butyryl [acyl carrier protein] malonyl [acyl carrier protein] C acyltransferase decarboxylating | 15 Butyryl-ACP + 18 H+ + 4 Malonyl-acyl-carrierprotein- <=> 4 3-Oxohexanoyl-[acp] + 4 CO2 + 15 ACP | cytosol | - | - | -
laurate-[acyl-carrier-protein] ligase | ddca + ATP + ACP => Dodecanoyl-ACP + PPi + AMP + H+ | cytosol | 6.2.1.20 | WP_011374409.1 or WP_011374520.1 | -
glycerol-3-phosphate acyltransferase (C12:0) | Glycerol-3-phosphate + Dodecanoyl-ACP => 1-dodecanoyl-sn-glycerol 3-phosphate + ACP | cytosol | 2.3.1.15 | WP_011374409.1 or WP_011374520.1 | -
acyl-[acyl-carrier-protein] synthetase  (n-C14:1) | tetradecenoate + ATP + ACP => Tetradecenoyl-ACP + PPi + AMP + 2 H+ | cytosol | 6.2.1.20 | WP_011374409.1 or WP_011374520.1 | -
glycerol-3-phosphate acyltransferase (C14:1) | 2 H+ + Glycerol-3-phosphate + Tetradecenoyl-ACP => 1-tetradec-7-enoyl-sn-glycerol 3-phosphate + ACP | cytosol | 2.3.1.15 | WP_011374409.1 or WP_011374520.1 | -
glycerol-3-phosphate acyltransferase (C18:0) | H+ + Glycerol-3-phosphate + Octadecanoyl-ACP <=> 1-octadecanoyl-sn-glycerol 3-phosphate + ACP | cytosol | 2.3.1.15 | - | -
acyl-[acyl-carrier-protein] synthetase  (n-C16:1) | hexadecenoate + ATP + ACP => PPi + AMP + 2 H+ + Hexadecenoyl-ACP | cytosol | 6.2.1.20 | WP_011374409.1 or WP_011374520.1 | -
Fatty acid biosynthesis (n-C16:1) | 13 NADPH + 12 H+ + Acetoacetyl-ACP + 6 Malonyl-acyl-carrierprotein- <=> 7 H2O + 13 NADP + 6 CO2 + 6 ACP + Hexadecenoyl-ACP | cytosol | - | - | -
KAS_HP2 | NADPH + H+ + Malonyl-acyl-carrierprotein- + Palmitoyl-ACP <=> NADP + CO2 + ACP + R-3-Hydroxyoctadecanoyl-acyl-carrierprotein- | cytosol | - | - | -
1-octadecanoyl-sn-glycerol 3-phosphate O-acyltransferase (n-C18:0) | 2 H+ + Octadecanoyl-ACP + 1-octadecanoyl-sn-glycerol 3-phosphate <=> ACP + 1,2-dioctadecanoyl-sn-glycerol 3-phosphate | cytosol | 2.3.1.51 | - | -
CDP-diacylglycerol synthetase (n-C18:0) | 1,2-dioctadecanoyl-sn-glycerol 3-phosphate + CTP => PPi + H+ + CDP-1,2-dioctadecanoylglycerol | cytosol | 2.7.7.41 | WP_011374956.1 | -
Phosphatidylglycerol synthase (n-C18:0) | CDP-1,2-dioctadecanoylglycerol + Glycerol-3-phosphate <=> Phosphatidylglycerophosphate dioctadecanoyl + CMP | cytosol | 2.7.8.5 | WP_056948847.1 | -
phosphatidylglycerol phosphate phosphatase (n-C18:0) | H2O + Phosphatidylglycerophosphate dioctadecanoyl <=> Phosphatidylglycerol dioctadecanoyl + Phosphate + H+ | cytosol | 3.1.3.27 | - | -
stearoyl-cardiolipin synthase | 2 Phosphatidylglycerol dioctadecanoyl <=> Stearoylcardiolipin (B. subtilis) + Glycerol | cytosol | - | - | -
Glycerol acylhydrolase | 16 Glycerol + 33 Fatty acid <=> 19 Triglyceride + 33 H+ | cytosol | - | - | -
diacylglycerol kinase (n-C18:0) | ATP + 1,2-Diacyl-sn-glycerol dioctadecanoyl <=> ADP + 1,2-dioctadecanoyl-sn-glycerol 3-phosphate | cytosol | 2.7.1.107 | - | -
3-hydroxyacyl-[acyl-carrier-protein] dehydratase (n-C18:0) | R-3-Hydroxyoctadecanoyl-acyl-carrierprotein- <=> H2O + trans-octadec-2-enoyl-[acyl-carrier protein] | cytosol | 4.2.1.61 | WP_011374525.1 or WP_011374518.1 | -
enoyl-[acyl-carrier-protein] reductase (NADH) (n-C18:0) | NADH + H+ + trans-octadec-2-enoyl-[acyl-carrier protein] <=> NAD + Octadecanoyl-ACP | cytosol | 1.3.1.9 | WP_016265006.1 | -
Gly-Cys aminopeptidase | H2O + Gly-Cys <=> Glycine + L-Cysteine | cytosol | 3.4.11.2 | WP_099947733.1 | -
methionyl aminopeptidase | gly-asn-L + H2O <=> Glycine + L-Asparagine | cytosol | - | WP_099947733.1 | -
L-Asparagine:2-oxo-acid aminotransferase | L-Asparagine + 2-Oxo acid <=> 2-Oxosuccinamate + Amino acid | cytosol | 2.6.1.14 | - | -
amino-acid,NADPH:oxygen oxidoreductase (N-hydroxylating,decarboxylating) | Amino acid + 2 NADPH + 2 O2 + 2 H+ <=> Aldoxime + 3 H2O + 2 NADP + CO2 | cytosol | 1.14.13.- | - | -
Acetaldehyde oxime hydro-lyase | Aldoxime <=> R-CN + H2O | cytosol | 4.99.1.5 | - | -
methionyl aminopeptidase | gly-pro-L + H2O => L-Proline + Glycine | cytosol | - | WP_099947733.1 | -
DNA biosynthesis | 17.7 dCMP + 32.3 dAMP + 17.7 dGMP + 32.3 dTMP + 337.2 ATP <=> 100 DNA + 337.2 ADP + 337.2 Phosphate | cytosol | - | - | -
6-methyl-trans-hept-2-enoyl-ACP:NAD+ oxidoreductase (A-specific) | 6-methyl-trans-hept-2-enoyl-ACP + NADH + H+ => 6-methyl-heptanoyl-ACP + NAD | cytosol | 1.3.1.0 | WP_016265006.1 | -
anteisopentadecanoyl-phosphatidate cytidylyltransferase | CTP + 1,2-dianteisopentadecanoyl-sn-glycerol 3-phosphate => CDP-1,2-dianteisopentadecanoylglycerol + PPi + H+ | cytosol | 2.7.7.41 | WP_011374956.1 | -
anteisopentadecanoyl-CDPdiacylglycerol:sn-glycerol-3-phosphate 3-phosphatidyltransferase | Glycerol-3-phosphate + CDP-1,2-dianteisopentadecanoylglycerol <=> Dianteisopentadecanoylphosphatidylglycerophosphate + CMP | cytosol | 2.7.8.5 | WP_056948847.1 | -
palmitoyl-lipoteichoic acid synthesis (n=24), linked, N-acetylglucosamine substituted | Palmitoyllipoteichoic acid (n=24), linked, unsubstituted + 24 UDP-N-acetylglucosamine <=> Palmitoyllipoteichoic acid (n=24), linked, N-acetyl-D-glucosamine + 24 UDP | cytosol | 2.7.8.- | WP_056948881.1 | -
Undecaprenyl-diphospho-N-acetylmuramoyl-(N-acetylglucosamine)- | NH3 + Undecaprenyl-diphospho-N-acetylmuramoyl--N-acetylglucosamine-L-ala-D-glu-meso-2-6-diaminopimeloyl-D-ala-D-ala + ATP => Undecaprenyl-diphospho-N-acetylmuramoyl-(N-acetylglucosamine)-L-alanyl-D-glutaminyl-meso-2,6-diaminopimeloyl-D-alanyl-D-alanine + ADP + Phosphate + H+ | cytosol | 6.3.1.2 | WP_016265390.1 | -
13-methyl-3-hydroxy-tetra-decanoyl-ACP hydro-lyase | 13-methyl-3-hydroxy-tetra-decanoyl-ACP <=> 13-methyl-trans-tetra-dec-2-enoyl-ACP + H2O | cytosol | 4.2.1.0 | WP_011374525.1 or WP_011374518.1 | -
13-methyl-trans-tetra-dec-2-enoyl-ACP:NAD+ oxidoreductase (A-specific) | NADH + H+ + 13-methyl-trans-tetra-dec-2-enoyl-ACP => 13-methyl-tetra-decanoyl-ACP + NAD | cytosol | 1.3.1.0 | WP_016265006.1 | -
15-methyl-trans-hexa-dec-2-enoyl-ACP:NAD+ oxidoreductase (A-specific) | 15-methyl-trans-hexa-dec-2-enoyl-ACP + NADH + H+ => 15-methyl-hexa-decanoyl-ACP + NAD | cytosol | 1.3.1.0 | WP_016265006.1 | -
anteisopentadecanoyl-lipoteichoic acid synthesis (n=24), linked, N-acetylglucosamine substituted | Anteisopentadecanoyllipoteichoic acid (n=24), linked, unsubstituted + 24 UDP-N-acetylglucosamine <=> Anteisopentadecanoyllipoteichoic acid (n=24), linked, N-acetyl-D-glucosamine + 24 UDP | cytosol | 2.7.8.- | WP_056948881.1 | -
10-methyl-trans-dodec-2-enoyl-ACP:NAD+ oxidoreductase (A-specific) | 10-methyl-trans-dodec-2-enoyl-ACP + NADH + H+ => 10-methyl-dodecanoyl-ACP + NAD | cytosol | 1.3.1.0 | WP_016265006.1 | -
isohexadecanoyl-phosphatidate cytidylyltransferase | 1,2-diisohexadecanoyl-sn-glycerol 3-phosphate + CTP => CDP-1,2-diisohexadecanoylglycerol + PPi + H+ | cytosol | 2.7.7.41 | WP_011374956.1 | -
isohexadecanoyl-CDPdiacylglycerol:sn-glycerol-3-phosphate 3-phosphatidyltransferase | Glycerol-3-phosphate + CDP-1,2-diisohexadecanoylglycerol <=> Diisohexadecanoylphosphatidylglycerophosphate + CMP | cytosol | 2.7.8.5 | WP_056948847.1 | -
Glycerophosphodiester phosphodiesterase (Glycerophosphoglycerol) | Glycerophosphoglycerol + H2O => H+ + Glycerol-3-phosphate + Glycerol | cytosol | 3.1.4.46 | WP_056947707.1 or WP_082267845.1 or WP_056947471.1 | -
glycerol-3-phosphate acyltransferase (C16:0) | Glycerol-3-phosphate + Palmitoyl-ACP + 2 H+ => ACP + 1-hexadecanoyl-sn-glycerol 3-phosphate | cytosol | 2.3.1.15 | WP_011374409.1 or WP_011374520.1 | -
anteisoheptadecanoyl-CDPdiacylglycerol:sn-glycerol-3-phosphate 3-phosphatidyltransferase | CDP-1,2-dianteisoheptadecanoylglycerol + Glycerol-3-phosphate <=> CMP + Dianteisoheptadecanoylphosphatidylglycerophosphate | cytosol | 2.7.8.5 | WP_056948847.1 | -
isoheptadecanoyl-CDPdiacylglycerol:sn-glycerol-3-phosphate 3-phosphatidyltransferase | CDP-1,2-diisoheptadecanoylglycerol + Glycerol-3-phosphate <=> Diisoheptadecanoylphosphatidylglycerophosphate + CMP | cytosol | 2.7.8.5 | WP_056948847.1 | -
Phosphatidylglycerol synthase (n-C14:1) | CDP-1,2-ditetradec-7-enoylglycerol + Glycerol-3-phosphate <=> Phosphatidylglycerophosphate ditetradec-7-enoyl + CMP | cytosol | 2.7.8.5 | WP_056948847.1 | -
Phosphatidylglycerol synthase (n-C16:0) | CDP-1,2-dihexadecanoylglycerol + Glycerol-3-phosphate <=> Phosphatidylglycerophosphate dihexadecanoyl + CMP | cytosol | 2.7.8.5 | WP_056948847.1 | -
Glycerophosphodiester phosphodiesterase (Glycerophosphoserine) | Glycerophosphoserine + H2O <=> L-Serine + H+ + Glycerol-3-phosphate | cytosol | 3.1.4.46 | WP_056947707.1 or WP_082267845.1 or WP_056947471.1 | -
Average PG Lipid | 2 H2O + CTP + 2 Glycerol-3-phosphate + 2 d <=> Phosphatidylglycerol + 2 Phosphate + 2 CoA + CMP | cytosol | 2.3.1.15, 2.3.1.51, 2.7.7.41 | - | -
Phosphatidylglycerol synthase (n-C16:1) | CDP-1,2-dihexadec-9-enoylglycerol + Glycerol-3-phosphate <=> Phosphatidylglycerophosphate dihexadec-9-enoyl + CMP | cytosol | 2.7.8.5 | WP_056948847.1 | -
Phosphatidylglycerol synthase (n-C12:0) | Glycerol-3-phosphate + CDP-1,2-didodecanoylglycerol <=> Phosphatidylglycerophosphate didodecanoyl + CMP | cytosol | 2.7.8.5 | WP_056948847.1 | -
isotetradecanoyl-CDPdiacylglycerol:sn-glycerol-3-phosphate 3-phosphatidyltransferase | Glycerol-3-phosphate + CDP-1,2-diisotetradecanoylglycerol <=> Diisotetradecanoylphosphatidylglycerophosphate + CMP | cytosol | 2.7.8.5 | WP_056948847.1 | -
Phosphatidylglycerol synthase (n-C18:1) | Glycerol-3-phosphate + CDP-1,2-dioctadec-11-enoylglycerol <=> Phosphatidylglycerophosphate dioctadec-11-enoyl + CMP | cytosol | 2.7.8.5 | WP_056948847.1 | -
Phosphatidylglycerol synthase (n-C14:0) | Glycerol-3-phosphate + CDP-1,2-ditetradecanoylglycerol <=> Phosphatidylglycerophosphate ditetradecanoyl + CMP | cytosol | 2.7.8.5 | WP_056948847.1 | -
isopentadecanoyl-CDPdiacylglycerol:sn-glycerol-3-phosphate 3-phosphatidyltransferase | CDP-1,2-diisopentadecanoylglycerol + Glycerol-3-phosphate <=> Diisopentadecanoylphosphatidylglycerophosphate + CMP | cytosol | 2.7.8.5 | WP_056948847.1 | -
isotetradecanoyl-lipoteichoic acid synthesis (n=24), linked, glucose substituted | Isotetradecanoyllipoteichoic acid (n=24), linked, unsubstituted + 24 UDP-glucose <=> Isotetradecanoyllipoteichoic acid (n=24), linked, glucose substituted + 24 UDP | cytosol | 2.4.1.52 | WP_076632288.1 | -
12-methyl-trans-tridec-2-enoyl-ACP:NAD+ oxidoreductase (A-specific) | 12-methyl-trans-tridec-2-enoyl-ACP + NADH + H+ => 12-methyl-tridecanoyl-ACP + NAD | cytosol | 1.3.1.0 | WP_016265006.1 | -
degradation of starch300 by phosphorylase, amylase, dextrinase, maltase, 1:5 glc:g1p (dark-dep rxn) | starch n=300 repeat units (80 repeat units amylose, 220 repeat units amylopectin, corresponds to maize starch) + 48 H2O + 250 Phosphate <=> 50 D-Glucose + 250 Glucose-1-phosphate | cytosol | - | - | -
Lactose galactohydrolase | LACT + H2O <=> D-Glucose + Galactose | cytosol | 3.2.1.108, 3.2.1.23 | WP_016265692.1 or WP_099947757.1 | -
ADP Glucose Pyrophosphorylase | 50 ATP + 50 Glucose-1-phosphate <=> 50 ADP + 50 PPi + Starch | cytosol | 2.7.7.27 | - | -
degradation of starch300 by phosphorylase, amylase, dextrinase, maltase, 1:3 glc-B:g1p (light-dep rxn) | 74 H2O + 225 Phosphate + starch n=300 repeat units (80 repeat units amylose, 220 repeat units amylopectin, corresponds to maize starch) <=> 75 beta-D-Glucose + 225 Glucose-1-phosphate | cytosol | - | - | -